One subsystem of I46 (AGStecher/OMM12-Resource), a genome-scale metabolic model of [Clostridium] innocuum: 8 reactions and 4 genes.

1. 5,10-methylenetetrahydrofolate:NADP+ oxidoreductase, EC 1.5.1.5
   NADP + 5-10-Methylenetetrahydrofolate <=> NADPH + 5-10-Methenyltetrahydrofolate  (cytosol)
   Genes: QQR28104_1

2. 5,10-Methenyltetrahydrofolate 5-hydrolase(decyclizing), EC 3.5.4.9
   H2O + 5-10-Methenyltetrahydrofolate <=> H+ + 10-Formyltetrahydrofolate  (cytosol)
   Genes: QQR28104_1

3. 5-methyltetrahydrofolate:NADP+ oxidoreductase, EC 1.5.1.20, 1.1.1.171
   H+ + NADPH + 5-10-Methylenetetrahydrofolate => NADP + 5-Methyltetrahydrofolate  (cytosol)
   Genes: QQR25313_1

4. 5-methyltetrahydrofolate:NAD+ oxidoreductase, EC 1.5.1.20, 1.1.1.171
   H+ + NADH + 5-10-Methylenetetrahydrofolate => NAD + 5-Methyltetrahydrofolate  (cytosol)
   Genes: QQR25313_1

5. 5-methyltetrahydropteroyltri-L-glutamate:L-selenohomocysteine Se-methyltransferase, EC 2.1.1.14
   5-Methyltetrahydropteroyltri-L-glutamate + Selenohomocysteine <=> Tetrahydropteroyltri-L-glutamate + Selenomethionine  (cytosol)

6. Formate:tetrahydrofolate ligase (ADP-forming), EC 6.3.4.3
   ATP + Formate + Tetrahydrofolate => Phosphate + ADP + 10-Formyltetrahydrofolate  (cytosol)
   Genes: QQR24637_1

7. 5,10-Methylenetetrahydrofolate:glycine hydroxymethyltransferase, EC 2.1.2.1
   H2O + Glycine + 5-10-Methylenetetrahydrofolate <=> L-Serine + Tetrahydrofolate  (cytosol)
   Genes: QQR28141_1

8. 5,10-methylenetetrahydromethanopterin:glycine hydroxymethyltransferase, EC 2.1.2.1
   L-Serine + H4MPT => H2O + Glycine + 5,10-Methylenetetrahydromethanopterin  (cytosol)
   Genes: QQR28141_1 Closed in the default model.

Subsystem: folate transformations I